3,8-divinyl-chlorophyllide a biosynthesis I (aerobic, light-dependent) in an organism or community that the file does not name
Subsystem of output_orthofinder_from_CFT073 (PaulineGHG/aucomana), a genome-scale metabolic model of an organism or community that the file does not name. It holds 3 reactions and 4 genes.

reaction | equation | compartment | EC | gene rule | PMID
Uroporphyrinogen decarboxylase | uroporphyrinogen-III + 4 H+ → coproporphyrinogen III + 4 CO2 | cytosol | - | LF82_0979 | -
Coproporphyrinogen III oxidase, aerobic | coproporphyrinogen III + 2 H+ + dioxygen → 2 CO2 + 2 H2O + protoporphyrinogen IX | cytosol | - | LF82_0980 | -
Protoporphyrinogen oxidase | protoporphyrinogen IX + 3 dioxygen → protoporphyrin IX + 3 hydrogen peroxide | cytosol | - | (LF82_0981) or (LF82_0986) | -